Propanoate metabolism in Lactiplantibacillus plantarum
Subsystem of Lactobacillus plantarum strain Lp1612 (Tjmoutinho/Lactobacillus), a genome-scale metabolic model of Lactiplantibacillus plantarum. It holds 8 reactions and 14 genes.
The model file names no subsystems; reactions are grouped by the subsystem or pathway that their identifiers have in BiGG, VMH, KEGG or MetaCyc, so a group may be only a fragment of its pathway.

reaction | equation | compartment | EC | gene rule | PMID
rxn00678_c: (S)-2-Methyl-3-oxopropanoyl-CoA:pyruvate carboxyltransferase | Pyruvate + D-methylmalonyl-CoA <-> Oxaloacetate + Propionyl-CoA | cytosol | 2.1.3.1 | 1590_._181_._peg_._2273 | -
rxn00258_c: Malonyl-CoA:pyruvate carboxytransferase | Pyruvate + Malonyl-CoA <-> Acetyl-CoA + Oxaloacetate | cytosol | 2.1.3.1 | 1590_._181_._peg_._2273 | -
rxn04794_c: propanoyl-CoA:formate C-propanoyltransferase | CoA + 2-Oxobutyrate <-> Formate + Propionyl-CoA | cytosol | 2.3.1.-, 2.3.1.54 | 1590_._181_._peg_._636 | -
rxn00670_c: propanoyl-CoA:phosphate propanoyltransferase | Phosphate + Propionyl-CoA <-> CoA + Propionyl phosphate | cytosol | 2.3.1.-, 2.3.1.222, 2.3.1.8 | 1590_._181_._peg_._2537 | -
rxn00985_c: ATP:propanoate phosphotransferase | ATP + Propionate <-> ADP + Propionyl phosphate | cytosol | 2.7.2.1, 2.7.2.15 | 1590_._181_._peg_._200 or 1590_._181_._peg_._293 or 1590_._181_._peg_._840 | -
rxn00532_c: 3-oxopropanoate:NADP+ oxidoreductase (CoA-malonylating) | NADP + CoA + 3-Oxopropanoate <-> NADPH + H+ + Malonyl-CoA | cytosol | 1.2.1.-, 1.2.1.18, 1.2.1.75 | 1590_._181_._peg_._2172 | -
rxn01710_c: Propane-1,3-diol:NAD+ 1-oxidoreductase | NADH + H+ + Propanal <-> NAD + Optal | cytosol | 1.1.1.1, 1.1.1.202 | 1590_._181_._peg_._2879 or 1590_._181_._peg_._2880 | -
rxn00741_c: 2-Hydroxybutyrate:NAD+ oxidoreductase | NAD + 2-Hydroxybutyrate <-> NADH + H+ + 2-Oxobutyrate | cytosol | 1.1.1.27 | 1590_._181_._peg_._1029 or 1590_._181_._peg_._1058 or 1590_._181_._peg_._14 or 1590_._181_._peg_._165 or 1590_._181_._peg_._741 | -

Genes: 1590_._181_._peg_._2273, 1590_._181_._peg_._636, 1590_._181_._peg_._2172, 1590_._181_._peg_._2537, 1590_._181_._peg_._200, 1590_._181_._peg_._293, 1590_._181_._peg_._840, 1590_._181_._peg_._2879, 1590_._181_._peg_._2880, 1590_._181_._peg_._1029, 1590_._181_._peg_._1058, 1590_._181_._peg_._14, 1590_._181_._peg_._165, 1590_._181_._peg_._741